One subsystem of AGORA2 Streptococcus pneumoniae 3063 00, a genome-scale metabolic model of Streptococcus pneumoniae 3063 00, version 2.01: 11 reactions and 9 genes.

1. NAD Kinase, EC 2.7.1.23
   ATP + NAD+ => ADP + H+ + NADP+  (cytosol)
   Genes: SPAR135_RS08115
   Rhea 18632; KEGG R00104; MetaNetX MNXR101882

2. NAD kinase (dTTP), EC 2.7.1.23
   dTTP + NAD+ => dTDP + H+ + NADP+  (cytosol)
   Genes: SPAR135_RS08115
   MetaNetX MNXR94325

3. Nicotinate-Nucleotide Diphosphorylase (Carboxylating), EC 2.4.2.19
   2 H+ + 5-Phospho-alpha-D-ribose 1-diphosphate + quinolinate(2-) => CO2 + Nicotinate D-ribonucleotide + Diphosphate  (cytosol)
   Genes: 760876.3.1919.peg
   Rhea 12736; KEGG R03348; MetaNetX MNXR101980

4. Nicotinate-Nucleotide Adenylyltransferase, EC 2.7.7.1, 2.7.7.18
   ATP + H+ + Nicotinate D-ribonucleotide => Deamino-NAD+ + Diphosphate  (cytosol)
   Genes: 760876.3.1653_4.peg
   Rhea 22863; KEGG R03005; MetaNetX MNXR101978

5. NAD synthase (nh3), EC 6.3.1.5, 6.3.5.1
   ATP + Deamino-NAD+ + Ammonium => AMP + H+ + NAD+ + Diphosphate  (cytosol)
   Genes: 760876.3.1327.peg
   Rhea 21191; KEGG R00189; MetaNetX MNXR101897

6. Nicotinate-nucleotide dimethylbenzimidazole phosphoribosyltransferase, EC 2.4.2.21
   5,6-Dimethylbenzimidazole + Nicotinate D-ribonucleotide => N1-(5-Phospho-alpha-D-ribosyl)-5,6-dimethylbenzimidazole + H+ + Nicotinate  (cytosol)
   MetaNetX MNXR3837

7. NAPRTase, EC 2.4.2.11
   H+ + Nicotinate + 5-Phospho-alpha-D-ribose 1-diphosphate => Nicotinate D-ribonucleotide + Diphosphate  (cytosol)
   Genes: SPAR135_RS09495
   MetaNetX MNXR101910

8. nucleotide phosphatase, EC 2.4.2.1
   H+ + Nicotinate + alpha-D-Ribose 1-phosphate <=> Nicotinate D-ribonucleoside + phosphate  (cytosol)
   Genes: SPAR135_RS07000 or SPAR135_RS07020
   MetaNetX MNXR3856

9. NADH peroxidase
   Hydrogen peroxide + H+ + NADH => 2 H2O + NAD+  (cytosol)
   Genes: SPAR135_RS09710

10. Purine-Nucleoside Phosphorylase, EC 2.4.2.-, 2.4.2.1
   phosphate + N-Ribosylnicotinamide <=> H+ + Nicotinamide + alpha-D-Ribose 1-phosphate  (cytosol)
   Genes: (SPAR135_RS07000 or SPAR135_RS07020) or SPAR135_RS07000
   KEGG R02294; MetaNetX MNXR103048

11. nicotinamidase, EC 3.5.1.19
   H2O + Nicotinamide => Nicotinate + Ammonium  (cytosol)
   Genes: SPAR135_RS10240
   MetaNetX MNXR83458

Genes: SPAR135_RS08115, 760876.3.1327.peg, SPAR135_RS09495, SPAR135_RS10240, 760876.3.1653_4.peg, 760876.3.1919.peg, SPAR135_RS07000, SPAR135_RS07020, SPAR135_RS09710

Subsystem: NAD metabolism